A KEGG organism pathway
Organism: Limosilactobacillus reuteri subsp. reuteri JCM 1112 (Prokaryotes > Bacteria > Bacilli > Limosilactobacillus)
Projected from a reference pathway through KEGG orthologs, so not all of it need apply to this organism.

Reactions:
  trans-3-Chloro-2-propene-1-ol => trans-3-Chloroallyl aldehyde. trans-3-Chloro-2-propene-1-ol + NAD+ <=> trans-3-Chloroallyl aldehyde + NADH + H+ (R05233, EC 1.1.1.1). Catalysed by alcohol dehydrogenase: LAR_1489; acetaldehyde dehydrogenase / alcohol dehydrogenase: LAR_0310; alcohol dehydrogenase, propanol-preferring: LAR_1406, LAR_1444.
  cis-3-Chloro-2-propene-1-ol => cis-3-Chloroallyl aldehyde. cis-3-Chloro-2-propene-1-ol + NAD+ <=> cis-3-Chloroallyl aldehyde + NADH + H+ (R05234, EC 1.1.1.1). Catalysed by alcohol dehydrogenase: LAR_1489; acetaldehyde dehydrogenase / alcohol dehydrogenase: LAR_0310; alcohol dehydrogenase, propanol-preferring: LAR_1406, LAR_1444.

This pathway is Chloroalkane and chloroalkene degradation - Limosilactobacillus reuteri subsp. reuteri JCM 1112.
KEGG pathway lrf00625
Class: Metabolism > Xenobiotics biodegradation and metabolism
